One subsystem of GCA_900200035.1 (dienerlab/2026_strain_course), a genome-scale metabolic model of an organism or community that the file does not name: 6 reactions and 15 genes.

- NAD + 1,2-Ethanediol <=> H+ + NADH + Glycolaldehyde in the cytosol. 1,2-Ethanediol:NAD+ oxidoreductase (EC 1.1.1.77), encoded by FZTC01000006_1_37 or FZTC01000012_1_157 or FZTC01000018_1_22 or FZTC01000022_1_315.
- H2O + NAD + Glycolaldehyde <=> 2 H+ + NADH + Glycolate in the cytosol. glycolaldehyde:NAD+ oxidoreductase (EC 1.2.1.21), encoded by FZTC01000012_1_65 or FZTC01000014_1_61 or FZTC01000014_1_76 or FZTC01000015_1_42 or FZTC01000015_1_516 or FZTC01000017_1_115 or FZTC01000019_1_121 or FZTC01000019_1_164 or FZTC01000019_1_171 or FZTC01000019_1_464 or FZTC01000019_1_53.
- NAD + 1,2-Propanediol <=> H+ + NADH + L-Lactaldehyde in the cytosol. Propane-1,2-diol:NAD+ oxidoreductase (EC 1.1.1.77), encoded by FZTC01000006_1_37 or FZTC01000012_1_157 or FZTC01000018_1_22 or FZTC01000022_1_315.
- H2O + NAD + L-Lactaldehyde => 2 H+ + NADH + L-Lactate in the cytosol. (S)-lactaldehyde:NAD+ oxidoreductase (EC 1.2.1.21), encoded by FZTC01000012_1_65 or FZTC01000014_1_61 or FZTC01000014_1_76 or FZTC01000015_1_42 or FZTC01000015_1_516 or FZTC01000017_1_115 or FZTC01000019_1_121 or FZTC01000019_1_164 or FZTC01000019_1_171 or FZTC01000019_1_464 or FZTC01000019_1_53.
- NAD + (2S)-propane-1,2-diol <=> H+ + NADH + L-Lactaldehyde in the cytosol. (S)-Propane-1,2-diol:NAD+ oxidoreductase (EC 1.1.1.77), encoded by FZTC01000006_1_37 or FZTC01000012_1_157 or FZTC01000018_1_22 or FZTC01000022_1_315.
- NAD + (R)-1,2-Propanediol <=> H+ + NADH + D-Lactaldehyde in the cytosol. (R)-Propane-1,2-diol:NAD+ oxidoreductase (EC 1.1.1.77), encoded by FZTC01000006_1_37 or FZTC01000012_1_157 or FZTC01000018_1_22 or FZTC01000022_1_315.

Subsystem: ethylene glycol degradation